One subsystem of AGORA2 Escherichia coli KTE16, a genome-scale metabolic model of Escherichia coli KTE16, version 2.01: 16 reactions and 30 genes.

1. 2-Hydroxybutyrate:NAD+ Oxidoreductase, EC 1.1.1.27
   2-Hydroxybutyrate + NAD+ <=> 2-Oxobutanoate + H+ + NADH  (cytosol)
   Genes: WCY_RS01305

2. 2-Oxobutanoate formate lyase, EC 2.3.1.54
   2-Oxobutanoate + CoA => Formate + Propanoyl-CoA  (cytosol)
   Genes: (WCY_RS23600 or WCY_RS16625 or WCY_RS03990) or WCY_RS03990

3. 2-Methylcitrate Synthase, EC 2.3.3.5
   H2O + Oxaloacetate + Propanoyl-CoA => 2-methylcitrate(3-) + CoA + H+  (cytosol)
   Genes: (WCY_RS18925 or WP_001285889.1) or WCY_RS23275

4. 2-methylcitrate dehydratase, EC 4.2.1.79
   2-methylcitrate(3-) => (Z)-but-2-ene-1,2,3-tricarboxylate + H2O  (cytosol)
   Genes: WP_001275854.1 or WCY_RS18920

5. 2-methylisocitrate dehydratase, EC 4.2.1.99
   (Z)-but-2-ene-1,2,3-tricarboxylate + H2O => (2S,3R)-3-hydroxybutane-1,2,3-tricarboxylate  (cytosol)

6. methylisocitrate lyase, EC 4.1.3.30
   (2S,3R)-3-hydroxybutane-1,2,3-tricarboxylate <=> Pyruvate + Succinate  (cytosol)
   Genes: WP_000052185.1 or WCY_RS18930

7. Malonyl CoA pyruvate carboxytransferase
   Malonyl-CoA + Pyruvate <=> Acetyl-CoA + Oxaloacetate  (cytosol)
   Genes: WCY_RS22010 or WP_000013038.1

8. S 2 Methyl 3 oxopropanoyl CoA pyruvate carboxyltransferase
   (S)-methylmalonyl-CoA(5-) + Pyruvate <=> Oxaloacetate + Propanoyl-CoA  (cytosol)
   Genes: WCY_RS22010 or WP_000013038.1

9. Propanoyl-CoA:acetyl-CoA C-acyltransferase
   choloyl-CoA(4-) + Propanoyl-CoA <=> 3alpha,7alpha,12alpha-trihydroxy-24-oxo-5beta-cholestan-26-oyl-CoA(4-) + CoA  (cytosol)
   Genes: WP_001350210.1 or WCY_RS18900

10. Phosphate acetyltransferase, EC 2.3.1.8
   phosphate + Propanoyl-CoA => CoA + Propanoyl phosphate  (cytosol)
   Genes: WCY_RS08935 or WP_000086709.1

11. Propionate kinase, EC 2.7.2.1
   ADP + Propanoyl phosphate <=> ATP + Propionate  (cytosol)
   Genes: (WCY_RS08940 or WCY_RS03985 or WP_000095707.1) or WCY_RS03985 or WCY_RS03985

12. Acetate Coenzyme A Ligase (ADP-Forming), EC 6.2.1.13
   ATP + CoA + Propionate => ADP + phosphate + Propanoyl-CoA  (cytosol)
   Genes: (WP_000078222.1 or WCY_RS22925) and (WCY_RS18915 or WP_000010242.1)

13. Acetyl Coenzyme A Synthase (Propionate), EC 6.2.1.17
   ATP + CoA + Propionate => AMP + Propanoyl-CoA + Diphosphate  (cytosol)
   Genes: WCY_RS18915 or WP_000010242.1

14. 3-Hydroxypropionate Dehydrogenase, EC 1.1.1.59
   3-hydroxypropionate + NAD+ <=> H+ + 3-oxopropanoate + NADH  (cytosol)
   Genes: WCY_RS13080

15. 3-Oxopropanoate:NADP+ oxidoreductase (decarboxylating, CoA-acetylating)
   CoA + 3-oxopropanoate + NADP+ <=> H+ + Malonyl-CoA + NADPH  (cytosol)
   Genes: WP_000799949.1 or WCY_RS02165 or WP_001289178.1

16. Acetoacetyl Coenzyme A:Acetate Coa-Transferase, EC 6.2.1.16
   Acetoacetate + ATP + CoA => Acetoacetyl-CoA + AMP + Diphosphate  (cytosol)
   Genes: (WCY_RS12000 or WP_001295492.1) and unknown gene

Genes: WCY_RS01305, WCY_RS13080, WCY_RS12000, WP_001295492.1, WP_000078222.1, WCY_RS22925, WCY_RS18915, WP_000010242.1, WCY_RS22010, WP_000013038.1, WP_001275854.1, WCY_RS18920, WP_000052185.1, WCY_RS18930, WCY_RS18925, WP_001285889.1, WCY_RS23275, WP_000799949.1, WCY_RS02165, WP_001289178.1, WCY_RS23600, WCY_RS16625, WCY_RS03990, WCY_RS08940, WCY_RS03985, WP_000095707.1, WP_001350210.1, WCY_RS18900, WCY_RS08935, WP_000086709.1

Subsystem: Propanoate metabolism